Lysine degradation in Paenibacillus durus
Subsystem of KBase model GCF_000756615.1, a genome-scale metabolic model of Paenibacillus durus. It holds 4 reactions and 3 genes.
The model file names no subsystems; reactions are grouped by the subsystem or pathway that their identifiers have in BiGG, VMH, KEGG or MetaCyc, so a group may be only a fragment of its pathway.

1. L-lysine carboxy-lyase (cadaverine-forming) (rxn00322_c0), EC 4.1.1.18
   L-Lysine + H+ -> CO2 + Cadaverine  (cytosol)
   Genes: PDUR_RS11970

2. 6-Amino-2-oxohexanoate cyclation (rxn02916_c0)
   2-Oxo-6-aminocaproate -> H2O + H+ + delta1-Piperideine-2-carboxylate  (cytosol)

3. L-Lysine 2,3-aminomutase (rxn00321_c0), EC 5.4.3.2
   L-Lysine <-> L-beta-Lysine  (cytosol)
   Genes: PDUR_RS15470

4. Butanoyl-CoA:(acceptor) 2,3-oxidoreductase (rxn00868_c0), EC 1.3.1.44, 1.3.8.1
   NADH + H+ + Crotonyl-CoA -> NAD + Butyryl-CoA  (cytosol)
   Genes: PDUR_RS15460

Genes: PDUR_RS11970, PDUR_RS15470, PDUR_RS15460